Pathway: Sulfur relay system - Chlamydia trachomatis L1/224
KEGG pathway ctlx04122
Organism: Chlamydia trachomatis L1/224 (Prokaryotes > Bacteria > Chlamydiota > Chlamydia)
Derived from the reference map by orthology, which does not show that the pathway is active here.
Class: Genetic Information Processing > Folding, sorting and degradation

Ubiquitin and ubiquitin-like proteins (Ubls) are signalling messengers that control many cellular functions, such as cell proliferation, apoptosis, and DNA repair. It is suggested that Ub-protein modification evolved from prokaryotic sulfurtransfer systems. Molybdenum cofactor (Moco) and thiamin are sulfur-containing cofactors whose biosynthesis includes a key sulfur transfer step that uses unique sulfur carrier proteins, MoaD and ThiS. Ubiquitin, MoaD, and ThiS are all structurally related proteins whose C-termini are activated through adenylation by homologous E1-like enzymes. s2T biosynthesis may share similar chemistry with Moco and thiamin synthesis. In Saccharomyces cerevisiae, Urm1 and Uba4 function as part of a ubl protein conjugation system, though they have sequence homology to bacterial sulfur-transfer enzymes and the ability to function in sulfur transfer.

Genes:
L1224_00263: cysteine desulfurase [K04487; EC 2.8.1.7]
L1224_00762: cysteine desulfurase [K04487; EC 2.8.1.7]
L1224_00292: tRNA-specific 2-thiouridylase MnmA [K00566; EC 2.8.1.13]
